One subsystem of AGORA2 Shigella dysenteriae 155 74, a genome-scale metabolic model of Shigella dysenteriae 155 74, version 2.01: 17 reactions and 24 genes.

1. Cinnamate dioxygenase, EC 1.14.12.19, 1.14.12.-
   trans-Cinnamate + H+ + NADH + O2 -> cis-3-(3-carboxyethenyl)-3,5-cyclohexadiene-1,2-diol + NAD+  (cytosol)
   Genes: SD15574_RS10205 or SD15574_RS10200
   MetaNetX MNXR1169

2. 2,3-dihydroxycinnamate dehydrogenase, EC 1.3.1.87
   cis-3-(3-carboxyethenyl)-3,5-cyclohexadiene-1,2-diol + NAD+ -> 2,3-dihydroxicinnamic acid + H+ + NADH  (cytosol)
   Genes: SD15574_RS10190
   MetaNetX MNXR1546

3. 3-deoxy-D-arabino-heptulosonate 7-phosphate synthetase, EC 4.1.2.15
   D-Erythrose 4-phosphate + H2O + Phosphoenolpyruvate -> 2-Dehydro-3-deoxy-D-arabino-heptonate 7-phosphate + phosphate  (cytosol)
   Genes: unknown gene and (SD15574_RS09820 or SD15574_RS17630 or SD15574_RS14620) and unknown gene
   MetaNetX MNXR1486

4. 3-dehydroquinate synthase, EC 4.2.3.4
   2-Dehydro-3-deoxy-D-arabino-heptonate 7-phosphate -> 3-Dehydroquinate + phosphate  (cytosol)
   Genes: SD15574_RS05525
   MetaNetX MNXR1594

5. 3-dehydroquinate dehydratase, irreversible, EC 4.2.1.10
   3-Dehydroquinate -> 3-Dehydroshikimate + H2O  (cytosol)
   Genes: SD15574_RS14660
   MetaNetX MNXR55233

6. shikimate dehydrogenase, EC 1.1.1.25
   3-Dehydroshikimate + H+ + NADPH <-> NADP+ + Shikimate  (cytosol)
   Genes: SD15574_RS06600
   MetaNetX MNXR55917

7. shikimate kinase, EC 2.7.1.71
   ATP + Shikimate -> ADP + H+ + Shikimate 5-phosphate  (cytosol)
   Genes: 766142.3.4084_1.peg
   MetaNetX MNXR4842

8. 3-phosphoshikimate 1-carboxyvinyltransferase, EC 2.5.1.19
   Phosphoenolpyruvate + Shikimate 5-phosphate <-> 5-O-(1-Carboxyvinyl)-3-phosphoshikimate + phosphate  (cytosol)
   Genes: 766142.3.1311_6.peg
   MetaNetX MNXR4464

9. chorismate synthase, EC 4.2.3.5
   5-O-(1-Carboxyvinyl)-3-phosphoshikimate -> chorismate + phosphate  (cytosol)
   Genes: 766142.3.2745_9.peg
   MetaNetX MNXR1160

10. chorismate mutase, EC 5.4.99.5
   chorismate -> Prephenate  (cytosol)
   Genes: 766142.3.3060_10_13.peg or 766142.3.3061_10_23.peg or 766142.3.890_10.peg
   MetaNetX MNXR1159

11. L-arogenate:2-oxoglutarate aminotransferase, EC 2.6.1.57
   L-Arogenate + Oxaloacetate <-> L-aspartate + Prephenate  (cytosol)
   Genes: 766142.3.1317_21.peg or 766142.3.1768_21.peg or 766142.3.2294_20.peg or 766142.3.4929_16.peg or 766142.3.5267_21.peg
   MetaNetX MNXR8691

12. prephenate dehydratase, EC 4.2.1.51
   H+ + Prephenate -> CO2 + H2O + keto-phenylpyruvate  (cytosol)
   Genes: 766142.3.3060_10_13.peg
   MetaNetX MNXR4404

13. Phenylalanine Transaminase, EC 2.6.1.1, 2.6.1.42, 2.6.1.5, 2.6.1.57, 2.6.1.58, 2.6.1.9
   2-Oxoglutarate + L-phenylalanine <-> L-glutamate + keto-phenylpyruvate  (cytosol)
   Genes: 766142.3.1317_21.peg or 766142.3.1768_21.peg or 766142.3.2294_20.peg or 766142.3.4929_16.peg or 766142.3.5267_21.peg
   Rhea 25155; KEGG R00694; MetaNetX MNXR102631

14. Phenylpropanoate Dioxygenase, EC 1.14.12.19
   H+ + NADH + O2 + Phenylpropanoate -> cis-3-(3-carboxyethyl)-3,5-cyclohexadiene-1,2-diol + NAD+  (cytosol)
   Genes: SD15574_RS10205 or SD15574_RS10200 or (SD15574_RS10185 and SD15574_RS10195)
   MetaNetX MNXR4410

15. 2,3-dihydroxyphenylpropionate dehydrogenase, EC 1.3.1.87
   cis-3-(3-carboxyethyl)-3,5-cyclohexadiene-1,2-diol + NAD+ -> 3-(2,3-Dihydroxyphenyl)propanoate + H+ + NADH  (cytosol)
   Genes: SD15574_RS10190
   MetaNetX MNXR1582

16. Phenylacetaldehyde:NAD+ Oxidoreductase Phenylalanine Metabolism Styrene Degradation, EC 1.2.1.5
   H2O + NAD+ + phenylacetaldehyde -> 2 H+ + NADH + phenylacetate  (cytosol)
   Genes: SD15574_RS20380
   MetaNetX MNXR652

17. Phenylacetate Coenzyme A Ligase, EC 6.2.1.30
   ATP + CoA + phenylacetate -> AMP + phenylacetyl-CoA(4-) + Diphosphate  (cytosol)
   Genes: SD15574_RS14950
   Rhea 20959; KEGG R02539; MetaNetX MNXR102315

Subsystem: Phenylalanine metabolism